Pathway: Carbon metabolism - Rhodobacteraceae bacterium SC52
KEGG pathway faq01200
Organism: Rhodobacteraceae bacterium SC52 (Prokaryotes > Bacteria > Alphaproteobacteria > unclassified Paracoccaceae)
Projected from a reference pathway through KEGG orthologs, so not all of it need apply to this organism.
Only part of this genome's gene assignments is listed here.
Class: Pathway map

Carbon metabolism is the most basic aspect of life. This map presents an overall view of central carbon metabolism, where the number of carbons is shown for each compound denoted by a circle, excluding a cofactor (CoA, CoM, THF, or THMPT) that is replaced by an asterisk. The map contains carbon utilization pathways of glycolysis (map00010), pentose phosphate pathway (map00030), and citrate cycle (map00020), and six known carbon fixation pathways (map00710 and map00720) as well as some pathways of methane metabolism (map00680). The six carbon fixation pathways are: (1) reductive pentose phosphate cycle (Calvin cycle) in plants and cyanobacteria that perform oxygenic photosynthesis, (2) reductive citrate cycle in photosynthetic green sulfur bacteria and some chemolithoautotrophs, (3) 3-hydroxypropionate bi-cycle in photosynthetic green nonsulfur bacteria, two variants of 4-hydroxybutyrate pathways in Crenarchaeota called (4) hydroxypropionate-hydroxybutyrate cycle and (5) dicarboxylate-hydroxybutyrate cycle, and (6) reductive acetyl-CoA pathway in methanogenic bacteria.

Ethylmalonyl pathway (module M00373, complete in this genome)
1) Acetyl-CoA <=> Acetoacetyl-CoA. 2 Acetyl-CoA <=> CoA + Acetoacetyl-CoA (R00238, EC 2.3.1.9). Catalysed by acetyl-CoA C-acetyltransferase: G5B39_00375, G5B39_03550, G5B39_06890.
2) Acetoacetyl-CoA <=> (R)-3-Hydroxybutanoyl-CoA. (R)-3-Hydroxybutanoyl-CoA + NADP+ <=> Acetoacetyl-CoA + NADPH + H+ (R01977, EC 1.1.1.36). Catalysed by acetoacetyl-CoA reductase: G5B39_06885.
3) (R)-3-Hydroxybutanoyl-CoA <=> Crotonoyl-CoA. (R)-3-Hydroxybutanoyl-CoA <=> Crotonoyl-CoA + H2O (R03027, EC 4.2.1.55). Catalysed by 3-hydroxybutyryl-CoA dehydratase: G5B39_03395.
4) Crotonoyl-CoA => (2S)-Ethylmalonyl-CoA. (2S)-Ethylmalonyl-CoA + NADP+ <=> Crotonoyl-CoA + CO2 + NADPH + H+ (R09291, EC 1.3.1.85). Catalysed by crotonyl-CoA carboxylase/reductase: ccrA (G5B39_05195).
5) (2S)-Ethylmalonyl-CoA <=> (2R)-Ethylmalonyl-CoA (R09979, EC 5.1.99.1). Catalysed by methylmalonyl-CoA/ethylmalonyl-CoA epimerase: mce (G5B39_12545), G5B39_18500.
6) (2R)-Ethylmalonyl-CoA <=> (2S)-Methylsuccinyl-CoA (R09292, EC 5.4.99.63). Catalysed by ethylmalonyl-CoA mutase: G5B39_05190.
7) (2S)-Methylsuccinyl-CoA => 2-Methylfumaryl-CoA. (2S)-Methylsuccinyl-CoA + Electron-transferring flavoprotein <=> 2-Methylfumaryl-CoA + Reduced electron-transferring flavoprotein (R09293, EC 1.3.8.12). Catalysed by (2S)-methylsuccinyl-CoA dehydrogenase: G5B39_04545.
8) 2-Methylfumaryl-CoA <=> L-erythro-3-Methylmalyl-CoA. L-erythro-3-Methylmalyl-CoA <=> 2-Methylfumaryl-CoA + H2O (R05076, EC 4.2.1.148). Catalysed by 2-methylfumaryl-CoA hydratase: G5B39_05130.
9) L-erythro-3-Methylmalyl-CoA <=> Propanoyl-CoA + Glyoxylate. Propanoyl-CoA + Glyoxylate <=> L-erythro-3-Methylmalyl-CoA (R00934, EC 4.1.3.24). Catalysed by malyl-CoA/(S)-citramalyl-CoA lyase: G5B39_01155.
10) Glyoxylate <=> L-Malyl-CoA. L-Malyl-CoA <=> Acetyl-CoA + Glyoxylate (R00473, EC 4.1.3.24). Catalysed by malyl-CoA/(S)-citramalyl-CoA lyase: G5B39_01155.
11) L-Malyl-CoA => (S)-Malate. L-Malyl-CoA + H2O <=> (S)-Malate + CoA (R10612, EC 3.1.2.30). Catalysed by (3S)-malyl-CoA thioesterase: G5B39_05115.
12) From the product of step 9: Propanoyl-CoA => (S)-Methylmalonyl-CoA. ATP + Propanoyl-CoA + HCO3- <=> ADP + Orthophosphate + (S)-Methylmalonyl-CoA (R01859, EC 6.4.1.3). Catalysed by propionyl-CoA carboxylase alpha subunit: G5B39_07995; propionyl-CoA carboxylase beta subunit: G5B39_07975.
13) (S)-Methylmalonyl-CoA => (R)-Methylmalonyl-CoA. (R)-Methylmalonyl-CoA <=> (S)-Methylmalonyl-CoA (R02765, EC 5.1.99.1). Catalysed by methylmalonyl-CoA/ethylmalonyl-CoA epimerase: mce, G5B39_18500.
14) (R)-Methylmalonyl-CoA <=> Succinyl-CoA (R00833, EC 5.4.99.2). Catalysed by methylmalonyl-CoA mutase: scpA (G5B39_08005).

Citrate cycle (TCA cycle, Krebs cycle) (module M00009, complete in this genome)
1) Acetyl-CoA + Oxaloacetate <=> Citrate. Citrate + CoA <=> Acetyl-CoA + H2O + Oxaloacetate (R00351, EC 2.3.3.1). Catalysed by citrate synthase: gltA (G5B39_12170).
2) Citrate => Isocitrate. Citrate <=> cis-Aconitate + H2O (R01325, EC 4.2.1.3). Catalysed by aconitate hydratase: acnA (G5B39_09770). Then: Isocitrate <=> cis-Aconitate + H2O (R01900, EC 4.2.1.3). Catalysed by aconitate hydratase: acnA. Alternatively: Citrate <=> Isocitrate (R01324, EC 4.2.1.3). Catalysed by aconitate hydratase: acnA.
3) Isocitrate => 2-Oxoglutarate. Isocitrate + NADP+ <=> Oxalosuccinate + NADPH + H+ (R01899, EC 1.1.1.42). Catalysed by isocitrate dehydrogenase: G5B39_07760, G5B39_16270. Then: Oxalosuccinate <=> 2-Oxoglutarate + CO2 (R00268, EC 1.1.1.42). Catalysed by isocitrate dehydrogenase: G5B39_07760, G5B39_16270. Alternatively: Isocitrate + NADP+ <=> 2-Oxoglutarate + CO2 + NADPH + H+ (R00267, EC 1.1.1.42). Catalysed by isocitrate dehydrogenase: G5B39_07760, G5B39_16270.
4) 2-Oxoglutarate + Enzyme N6-(lipoyl)lysine => [Dihydrolipoyllysine-residue succinyltransferase] S-succinyldihydrolipoyllysine. 2-Oxoglutarate + Thiamin diphosphate <=> 3-Carboxy-1-hydroxypropyl-ThPP + CO2 (R00621, EC 1.2.4.2). Catalysed by 2-oxoglutarate dehydrogenase E1 component: G5B39_05070. Then: 3-Carboxy-1-hydroxypropyl-ThPP + Enzyme N6-(lipoyl)lysine <=> [Dihydrolipoyllysine-residue succinyltransferase] S-succinyldihydrolipoyllysine + Thiamin diphosphate (R03316, EC 1.2.4.2). Catalysed by 2-oxoglutarate dehydrogenase E1 component: G5B39_05070. Alternatively: 2-Oxoglutarate + Enzyme N6-(lipoyl)lysine <=> [Dihydrolipoyllysine-residue succinyltransferase] S-succinyldihydrolipoyllysine + CO2 (R01700, EC 1.2.4.2). Catalysed by 2-oxoglutarate dehydrogenase E1 component: G5B39_05070.
5) [Dihydrolipoyllysine-residue succinyltransferase] S-succinyldihydrolipoyllysine => Succinyl-CoA + Enzyme N6-(dihydrolipoyl)lysine. Succinyl-CoA + Enzyme N6-(dihydrolipoyl)lysine <=> CoA + [Dihydrolipoyllysine-residue succinyltransferase] S-succinyldihydrolipoyllysine (R02570, EC 2.3.1.61). Catalysed by 2-oxoglutarate dehydrogenase E2 component (dihydrolipoamide succinyltransferase): odhB (G5B39_05065).
6) Enzyme N6-(dihydrolipoyl)lysine => Enzyme N6-(lipoyl)lysine. Enzyme N6-(dihydrolipoyl)lysine + NAD+ <=> Enzyme N6-(lipoyl)lysine + NADH + H+ (R07618, EC 1.8.1.4). Catalysed by dihydrolipoyl dehydrogenase: G5B39_05050, lpdA (G5B39_13480).
7) Succinyl-CoA <=> Succinate. ATP + Succinate + CoA <=> ADP + Orthophosphate + Succinyl-CoA (R00405, EC 6.2.1.5). Catalysed by succinyl-CoA synthetase alpha subunit: sucD (G5B39_05085); succinyl-CoA synthetase beta subunit: sucC (G5B39_05090).
8) Succinate <=> Fumarate. Quinone + Succinate <=> Hydroquinone + Fumarate (R02164, EC 1.3.5.1). Catalysed by succinate dehydrogenase flavoprotein subunit: G5B39_05145; succinate dehydrogenase iron-sulfur subunit: G5B39_05150; succinate dehydrogenase cytochrome b subunit: sdhC (G5B39_05135); succinate dehydrogenase membrane anchor subunit: sdhD (G5B39_05140).
9) Fumarate <=> (S)-Malate. (S)-Malate <=> Fumarate + H2O (R01082, EC 4.2.1.2). Catalysed by fumarate hydratase, class II: fumC (G5B39_11680).
10) (S)-Malate <=> Oxaloacetate. (S)-Malate + NAD+ <=> Oxaloacetate + NADH + H+ (R00342, EC 1.1.1.37). Catalysed by malate dehydrogenase: mdh (G5B39_05095).

Glycolysis, core module involving three-carbon compounds (module M00002, complete in this genome)
1) Glycerone phosphate <=> D-Glyceraldehyde 3-phosphate. D-Glyceraldehyde 3-phosphate <=> Glycerone phosphate (R01015, EC 5.3.1.1). Catalysed by triosephosphate isomerase (TIM): G5B39_10150.
2) D-Glyceraldehyde 3-phosphate <=> 3-Phospho-D-glyceroyl phosphate. D-Glyceraldehyde 3-phosphate + Orthophosphate + NAD+ <=> 3-Phospho-D-glyceroyl phosphate + NADH + H+ (R01061, EC 1.2.1.12). Catalysed by glyceraldehyde 3-phosphate dehydrogenase (phosphorylating): gap (G5B39_12350), gap (G5B39_12355).
3) 3-Phospho-D-glyceroyl phosphate <=> 3-Phospho-D-glycerate. ATP + 3-Phospho-D-glycerate <=> ADP + 3-Phospho-D-glyceroyl phosphate (R01512, EC 2.7.2.3). Catalysed by phosphoglycerate kinase: G5B39_06625.
4) 3-Phospho-D-glycerate <=> 2-Phospho-D-glycerate. 2-Phospho-D-glycerate <=> 3-Phospho-D-glycerate (R01518, EC 5.4.2.12). Catalysed by 2,3-bisphosphoglycerate-independent phosphoglycerate mutase: G5B39_02825.
5) 2-Phospho-D-glycerate <=> Phosphoenolpyruvate. 2-Phospho-D-glycerate <=> Phosphoenolpyruvate + H2O (R00658, EC 4.2.1.11). Catalysed by enolase 1/2/3: eno (G5B39_05765).
6) Phosphoenolpyruvate => Pyruvate. ATP + Pyruvate <=> ADP + Phosphoenolpyruvate (R00200, EC 2.7.1.40). Catalysed by pyruvate kinase: pyk (G5B39_01545).

Pentose phosphate pathway, non-oxidative phase, fructose-6P => ribose-5P (module M00007, complete in this genome)
1) D-Fructose 6-phosphate + D-Glyceraldehyde 3-phosphate <=> D-Erythrose 4-phosphate + D-Xylulose 5-phosphate (R01067, EC 2.2.1.1). Catalysed by transketolase: tkt (G5B39_09345), G5B39_10290, G5B39_10295.
2) D-Erythrose 4-phosphate + D-Fructose 6-phosphate <=> Sedoheptulose 7-phosphate + D-Glyceraldehyde 3-phosphate. Sedoheptulose 7-phosphate + D-Glyceraldehyde 3-phosphate <=> D-Erythrose 4-phosphate + D-Fructose 6-phosphate (R08575, EC 2.2.1.2). Catalysed by transaldolase: fsa (G5B39_01015).
3) Sedoheptulose 7-phosphate + D-Glyceraldehyde 3-phosphate <=> D-Ribose 5-phosphate + D-Xylulose 5-phosphate (R01641, EC 2.2.1.1). Catalysed by transketolase: tkt, G5B39_10290, G5B39_10295.
4) D-Xylulose 5-phosphate <=> D-Ribulose 5-phosphate. D-Ribulose 5-phosphate <=> D-Xylulose 5-phosphate (R01529, EC 5.1.3.1). Catalysed by ribulose-phosphate 3-epimerase: rpe (G5B39_01920).
5) D-Ribulose 5-phosphate <=> D-Ribose 5-phosphate. D-Ribose 5-phosphate <=> D-Ribulose 5-phosphate (R01056, EC 5.3.1.6). Catalysed by ribose 5-phosphate isomerase A: rpiA (G5B39_11160).

Entner-Doudoroff pathway, glucose-6P => glyceraldehyde-3P + pyruvate (module M00008, complete in this genome)
1) beta-D-Glucose 6-phosphate => D-Glucono-1,5-lactone 6-phosphate. beta-D-Glucose 6-phosphate + NADP+ <=> D-Glucono-1,5-lactone 6-phosphate + NADPH + H+ (R02736, EC 1.1.1.363, 1.1.1.49). Catalysed by glucose-6-phosphate 1-dehydrogenase: zwf (G5B39_05735).
2) D-Glucono-1,5-lactone 6-phosphate => 6-Phospho-D-gluconate. D-Glucono-1,5-lactone 6-phosphate + H2O <=> 6-Phospho-D-gluconate (R02035, EC 3.1.1.31). Catalysed by 6-phosphogluconolactonase: pgl (G5B39_05740).
3) 6-Phospho-D-gluconate => 2-Dehydro-3-deoxy-6-phospho-D-gluconate. 6-Phospho-D-gluconate <=> 2-Dehydro-3-deoxy-6-phospho-D-gluconate + H2O (R02036, EC 4.2.1.12). Catalysed by phosphogluconate dehydratase: G5B39_10355.
4) 2-Dehydro-3-deoxy-6-phospho-D-gluconate <=> D-Glyceraldehyde 3-phosphate + Pyruvate (R05605, EC 4.1.2.14). Catalysed by 2-dehydro-3-deoxyphosphogluconate aldolase / (4S)-4-hydroxy-2-oxoglutarate aldolase: eda (G5B39_10360).

Glycine cleavage system (module M00621, complete in this genome)
1) Glycine + Lipoylprotein <=> [Protein]-S8-aminomethyldihydrolipoyllysine + CO2 (R03425, EC 1.4.4.2). Catalysed by glycine cleavage system P protein (glycine dehydrogenase): gcvP (G5B39_07045).
2) [Protein]-S8-aminomethyldihydrolipoyllysine + Tetrahydrofolate <=> Dihydrolipoylprotein + 5,10-Methylenetetrahydrofolate + Ammonia (R04125, EC 2.1.2.10). Catalysed by glycine cleavage system T protein (aminomethyltransferase): gcvT (G5B39_07055).
3) Dihydrolipoylprotein => Lipoylprotein. Dihydrolipoylprotein + NAD+ <=> Lipoylprotein + NADH + H+ (R03815, EC 1.8.1.4). Catalysed by dihydrolipoyl dehydrogenase: G5B39_05050, lpdA.
4) From the substrate of step 2: Glycine + Tetrahydrofolate => Ammonia + 5,10-Methylenetetrahydrofolate. Glycine + Tetrahydrofolate + NAD+ <=> 5,10-Methylenetetrahydrofolate + Ammonia + CO2 + NADH + H+ (R01221, EC 1.4.1.27). Catalysed by glycine cleavage system P protein (glycine dehydrogenase): gcvP; dihydrolipoyl dehydrogenase: G5B39_05050, lpdA; glycine cleavage system T protein (aminomethyltransferase): gcvT; glycine cleavage system H protein: gcvH (G5B39_07050).

Serine biosynthesis, glycerate-3P => serine (module M00020, complete in this genome)
1) 3-Phospho-D-glycerate => 3-Phosphonooxypyruvate. 3-Phospho-D-glycerate + NAD+ <=> 3-Phosphonooxypyruvate + NADH + H+ (R01513, EC 1.1.1.95). Catalysed by D-3-phosphoglycerate dehydrogenase / 2-oxoglutarate reductase: G5B39_02545.
2) 3-Phosphonooxypyruvate => O-Phospho-L-serine. O-Phospho-L-serine + 2-Oxoglutarate <=> 3-Phosphonooxypyruvate + L-Glutamate (R04173, EC 2.6.1.52). Catalysed by phosphoserine aminotransferase: G5B39_02550, serC (G5B39_16045).
3) O-Phospho-L-serine => L-Serine. O-Phospho-L-serine + H2O <=> L-Serine + Orthophosphate (R00582, EC 3.1.3.3). Catalysed by phosphoserine phosphatase: serB (G5B39_03190).

Cysteine biosynthesis, serine => cysteine (module M00021, complete in this genome)
1) L-Serine => O-Acetyl-L-serine. L-Serine + Acetyl-CoA <=> O-Acetyl-L-serine + CoA (R00586, EC 2.3.1.30). Catalysed by serine O-acetyltransferase: cysE (G5B39_06610), G5B39_16645.
2) O-Acetyl-L-serine + Hydrogen sulfide => L-Cysteine. O-Acetyl-L-serine + Hydrogen sulfide <=> L-Cysteine + Acetate (R00897, EC 2.5.1.47). Catalysed by cysteine synthase: G5B39_11640.

CAM (Crassulacean acid metabolism), light (module M00169, complete in this genome)
1) (S)-Malate <=> Pyruvate + CO2. (S)-Malate + NADP+ <=> Pyruvate + CO2 + NADPH + H+ (R00216, EC 1.1.1.40). Catalysed by malate dehydrogenase (oxaloacetate-decarboxylating)(NADP+): G5B39_03025, G5B39_08380.
2) Pyruvate => Phosphoenolpyruvate. ATP + Pyruvate + Orthophosphate <=> AMP + Phosphoenolpyruvate + Diphosphate (R00206, EC 2.7.9.1). Catalysed by pyruvate, orthophosphate dikinase: G5B39_11020.

Reductive pentose phosphate cycle (Calvin cycle) (module M00165, partly present)
1) CO2 + D-Ribulose 1,5-bisphosphate => 3-Phospho-D-glycerate. Reaction R00024.
2) 3-Phospho-D-glycerate <=> 3-Phospho-D-glyceroyl phosphate. Reaction R01512 (G5B39_06625), as in step 3 of module M00002.
3) 3-Phospho-D-glyceroyl phosphate <=> D-Glyceraldehyde 3-phosphate. Reaction R01061 (gap), as in step 2 of module M00002.
4) D-Glyceraldehyde 3-phosphate <=> Glycerone phosphate. Reaction R01015 (G5B39_10150), as in step 1 of module M00002.
5) D-Glyceraldehyde 3-phosphate + Glycerone phosphate <=> D-Fructose 1,6-bisphosphate. D-Fructose 1,6-bisphosphate <=> Glycerone phosphate + D-Glyceraldehyde 3-phosphate (R01068, EC 4.1.2.13). Catalysed by fructose-bisphosphate aldolase, class II: G5B39_15025; fructose-bisphosphate aldolase, class I: G5B39_06620.
6) D-Fructose 1,6-bisphosphate => D-Fructose 6-phosphate. D-Fructose 1,6-bisphosphate + H2O <=> D-Fructose 6-phosphate + Orthophosphate (R00762, EC 3.1.3.11). Catalysed by fructose-1,6-bisphosphatase II / sedoheptulose-1,7-bisphosphatase: glpX (G5B39_09745).
7) D-Fructose 6-phosphate + D-Glyceraldehyde 3-phosphate <=> D-Erythrose 4-phosphate + D-Xylulose 5-phosphate. Reaction R01067 (tkt, G5B39_10290, G5B39_10295), as in step 1 of module M00007.
8) D-Erythrose 4-phosphate + Glycerone phosphate => Sedoheptulose 1,7-bisphosphate. Sedoheptulose 1,7-bisphosphate <=> Glycerone phosphate + D-Erythrose 4-phosphate (R01829, EC 4.1.2.13). Catalysed by fructose-bisphosphate aldolase, class II: G5B39_15025; fructose-bisphosphate aldolase, class I: G5B39_06620.
9) From the product of step 7: D-Erythrose 4-phosphate + D-Fructose 6-phosphate <=> Sedoheptulose 7-phosphate + D-Glyceraldehyde 3-phosphate. Reaction R08575 (fsa), as in step 2 of module M00007.
10) From the product of step 8: Sedoheptulose 1,7-bisphosphate => Sedoheptulose 7-phosphate. Sedoheptulose 1,7-bisphosphate + H2O <=> Sedoheptulose 7-phosphate + Orthophosphate (R01845, EC 3.1.3.11, 3.1.3.37). Catalysed by fructose-1,6-bisphosphatase II / sedoheptulose-1,7-bisphosphatase: glpX.
11) Sedoheptulose 7-phosphate + D-Glyceraldehyde 3-phosphate <=> D-Ribose 5-phosphate + D-Xylulose 5-phosphate. Reaction R01641 (tkt, G5B39_10290, G5B39_10295), as in step 3 of module M00007.
12) D-Ribose 5-phosphate <=> D-Ribulose 5-phosphate. Reaction R01056 (rpiA), as in step 5 of module M00007.
13) From the product of step 11: D-Xylulose 5-phosphate <=> D-Ribulose 5-phosphate. Reaction R01529 (rpe), as in step 4 of module M00007.
14) D-Ribulose 5-phosphate => D-Ribulose 1,5-bisphosphate. Reaction R01523.

3-Hydroxypropionate bi-cycle (module M00376, partly present)
1) Acetyl-CoA => Malonyl-CoA. ATP + Acetyl-CoA + HCO3- <=> ADP + Orthophosphate + Malonyl-CoA (R00742, EC 6.4.1.2). Catalysed by acetyl-CoA carboxylase, biotin carboxylase subunit: accC (G5B39_07580); acetyl-CoA carboxylase carboxyl transferase subunit alpha: G5B39_01165; acetyl-CoA carboxylase carboxyl transferase subunit beta: G5B39_02425; acetyl-CoA carboxylase biotin carboxyl carrier protein: accB (G5B39_07585).
2) Malonyl-CoA => 3-Oxopropanoate. Reaction R00740.
3) 3-Oxopropanoate => 3-Hydroxypropanoate. Reaction R09289.
4) 3-Hydroxypropanoate => 3-Hydroxypropionyl-CoA. Reaction R09286.
5) 3-Hydroxypropionyl-CoA => Propenoyl-CoA. 3-Hydroxypropionyl-CoA <=> Propenoyl-CoA + H2O (R03045, EC 4.2.1.17). Catalysed by 3-hydroxyacyl-CoA dehydrogenase / enoyl-CoA hydratase / 3-hydroxybutyryl-CoA epimerase: G5B39_00385.
6) Propenoyl-CoA => Propanoyl-CoA. Reaction R00919.
7) Propanoyl-CoA => (S)-Methylmalonyl-CoA. Reaction R01859 (G5B39_07995, G5B39_07975), as in step 12 of module M00373.
8) (S)-Methylmalonyl-CoA => (R)-Methylmalonyl-CoA. Reaction R02765 (mce, G5B39_18500), as in step 13 of module M00373.
9) (R)-Methylmalonyl-CoA => Succinyl-CoA. Reaction R00833 (scpA), as in step 14 of module M00373.
10) Succinyl-CoA <=> Succinate. Reaction R00406.
11) Succinate <=> Fumarate. Reaction R02164 (G5B39_05145, G5B39_05150, sdhC, sdhD), as in step 8 of module M00009.
12) Fumarate <=> (S)-Malate. Reaction R01082 (fumC), as in step 9 of module M00009.
13) (S)-Malate <=> L-Malyl-CoA. Reaction R00406.
14) L-Malyl-CoA <=> Acetyl-CoA + Glyoxylate. Reaction R00473 (G5B39_01155), as in step 10 of module M00373.
15) From the product of step 6: Propanoyl-CoA <=> L-erythro-3-Methylmalyl-CoA. Reaction R00934 (G5B39_01155), as in step 9 of module M00373.
16) L-erythro-3-Methylmalyl-CoA <=> 2-Methylfumaryl-CoA. Reaction R05076 (G5B39_05130), as in step 8 of module M00373.
17) 2-Methylfumaryl-CoA => 3-Methylfumaryl-CoA. Reaction R09283.
18) 3-Methylfumaryl-CoA => (3S)-Citramalyl-CoA. Reaction R09282.
19) (3S)-Citramalyl-CoA <=> Acetyl-CoA + Pyruvate (R00237, EC 4.1.3.25). Catalysed by malyl-CoA/(S)-citramalyl-CoA lyase: G5B39_01155.

Pentose phosphate pathway (Pentose phosphate cycle) (module M00004, partly present)
1) beta-D-Glucose 6-phosphate => D-Glucono-1,5-lactone 6-phosphate. Reaction R02736 (zwf), as in step 1 of module M00008. Alternatively: beta-D-Glucose 6-phosphate + NAD+ <=> D-Glucono-1,5-lactone 6-phosphate + NADH + H+ (R10907, EC 1.1.1.363). Catalysed by glucose-6-phosphate 1-dehydrogenase: zwf.
2) D-Glucono-1,5-lactone 6-phosphate => 6-Phospho-D-gluconate. Reaction R02035 (pgl), as in step 2 of module M00008.
3) 6-Phospho-D-gluconate => D-Ribulose 5-phosphate. Reaction R01528 or R10221.
4) D-Ribulose 5-phosphate <=> D-Xylulose 5-phosphate. Reaction R01529 (rpe), as in step 4 of module M00007.
5) From the product of step 3: D-Ribulose 5-phosphate <=> D-Ribose 5-phosphate. Reaction R01056 (rpiA), as in step 5 of module M00007.
6) D-Ribose 5-phosphate + D-Xylulose 5-phosphate <=> Sedoheptulose 7-phosphate + D-Glyceraldehyde 3-phosphate. Reaction R01641 (tkt, G5B39_10290, G5B39_10295), as in step 3 of module M00007.
7) Sedoheptulose 7-phosphate + D-Glyceraldehyde 3-phosphate <=> D-Erythrose 4-phosphate + D-Fructose 6-phosphate. Reaction R08575 (fsa), as in step 2 of module M00007.
8) D-Erythrose 4-phosphate + D-Xylulose 5-phosphate <=> D-Fructose 6-phosphate + D-Glyceraldehyde 3-phosphate. Reaction R01067 (tkt, G5B39_10290, G5B39_10295), as in step 1 of module M00007.
9) D-Fructose 6-phosphate <=> alpha-D-Glucose 6-phosphate. alpha-D-Glucose 6-phosphate <=> D-Fructose 6-phosphate (R13199, EC 5.3.1.9). Catalysed by glucose-6-phosphate isomerase: pgi (G5B39_05745).
10) alpha-D-Glucose 6-phosphate <=> beta-D-Glucose 6-phosphate (R02739, EC 5.3.1.9). Catalysed by glucose-6-phosphate isomerase: pgi.

Formaldehyde assimilation, serine pathway (module M00346, partly present)
1) Glycine => L-Serine. 5,10-Methylenetetrahydrofolate + Glycine + H2O <=> Tetrahydrofolate + L-Serine (R00945, EC 2.1.2.1). Catalysed by glycine hydroxymethyltransferase: G5B39_08365.
2) L-Serine => Hydroxypyruvate. L-Serine + Glyoxylate <=> Hydroxypyruvate + Glycine (R00588, EC 2.6.1.45). Catalysed by alanine-glyoxylate transaminase / serine-glyoxylate transaminase / serine-pyruvate transaminase: G5B39_01275, G5B39_13625.
3) Hydroxypyruvate => D-Glycerate. Reaction R01388.
4) D-Glycerate => 2-Phospho-D-glycerate. D-Glycerate + ATP <=> 2-Phospho-D-glycerate + ADP (R08572, EC 2.7.1.165). Catalysed by glycerate 2-kinase: G5B39_02765.
5) 2-Phospho-D-glycerate <=> Phosphoenolpyruvate. Reaction R00658 (eno), as in step 5 of module M00002.
6) Phosphoenolpyruvate => Oxaloacetate. Reaction R00345.
7) Oxaloacetate <=> (S)-Malate. Reaction R00342 (mdh), as in step 10 of module M00009.
8) (S)-Malate => L-Malyl-CoA. Reaction R01256.
9) L-Malyl-CoA <=> Glyoxylate. Reaction R00473 (G5B39_01155), as in step 10 of module M00373.
10) Glyoxylate => Glycine. Reaction R00588 (G5B39_01275, G5B39_13625), as in step 2 of module M00346.

Further reactions
Crotonoyl-CoA <=> (S)-3-Hydroxybutanoyl-CoA. (S)-3-Hydroxybutanoyl-CoA <=> Crotonoyl-CoA + H2O (R03026, EC 4.2.1.150, 4.2.1.17). Catalysed by short-chain-enoyl-CoA hydratase: G5B39_02285; 3-hydroxyacyl-CoA dehydrogenase / enoyl-CoA hydratase / 3-hydroxybutyryl-CoA epimerase: G5B39_00385.
(S)-3-Hydroxybutanoyl-CoA <=> Acetoacetyl-CoA. (S)-3-Hydroxybutanoyl-CoA + NAD+ <=> Acetoacetyl-CoA + NADH + H+ (R01975, EC 1.1.1.35). Catalysed by 3-hydroxyacyl-CoA dehydrogenase / enoyl-CoA hydratase / 3-hydroxybutyryl-CoA epimerase: G5B39_00385.
Pyruvate => Oxaloacetate. ATP + Pyruvate + HCO3- <=> ADP + Orthophosphate + Oxaloacetate (R00344, EC 6.4.1.1). Catalysed by pyruvate carboxylase: G5B39_06720.
alpha-D-Glucose => alpha-D-Glucose 6-phosphate. ATP + alpha-D-Glucose <=> ADP + alpha-D-Glucose 6-phosphate (R01786, EC 2.7.1.2). Catalysed by glucokinase: G5B39_09265.
Glyoxylate + L-Glutamate => 2-Oxoglutarate + Glycine. Glycine + 2-Oxoglutarate <=> Glyoxylate + L-Glutamate (R00372, EC 2.6.1.44). Catalysed by alanine-glyoxylate transaminase / serine-glyoxylate transaminase / serine-pyruvate transaminase: G5B39_01275, G5B39_13625.
Glyoxylate => Glycine. L-Alanine + Glyoxylate <=> Pyruvate + Glycine (R00369, EC 2.6.1.44). Catalysed by alanine-glyoxylate transaminase / serine-glyoxylate transaminase / serine-pyruvate transaminase: G5B39_01275, G5B39_13625.
Acetate <=> Acetyl phosphate. ATP + Acetate <=> ADP + Acetyl phosphate (R00315, EC 2.7.2.1). Catalysed by acetate kinase: G5B39_17085.
Acetate => Acetyl-CoA. ATP + Acetate + CoA <=> AMP + Diphosphate + Acetyl-CoA (R00235, EC 6.2.1.1). Catalysed by acetyl-CoA synthetase: acs (G5B39_08740).
Formate + Tetrahydrofolate => 10-Formyltetrahydrofolate. Tetrahydrofolate + Formate + ATP <=> ADP + Orthophosphate + 10-Formyltetrahydrofolate (R00943, EC 6.3.4.3). Catalysed by formate--tetrahydrofolate ligase: G5B39_00910.
10-Formyltetrahydrofolate => 5,10-Methenyltetrahydrofolate. 5,10-Methenyltetrahydrofolate + H2O <=> 10-Formyltetrahydrofolate + H+ (R01655, EC 3.5.4.9). Catalysed by methylenetetrahydrofolate dehydrogenase (NADP+) / methenyltetrahydrofolate cyclohydrolase: folD (G5B39_00900), folD (G5B39_16055).
5,10-Methenyltetrahydrofolate => 5,10-Methylenetetrahydrofolate. 5,10-Methylenetetrahydrofolate + NADP+ <=> 5,10-Methenyltetrahydrofolate + NADPH (R01220, EC 1.5.1.5). Catalysed by methylenetetrahydrofolate dehydrogenase (NADP+) / methenyltetrahydrofolate cyclohydrolase: folD.
5,10-Methylenetetrahydrofolate => 5-Methyltetrahydrofolate. 5-Methyltetrahydrofolate + NAD+ <=> 5,10-Methylenetetrahydrofolate + NADH + H+ (R07168, EC 1.5.1.54). Catalysed by methylenetetrahydrofolate reductase (NADH): metF (G5B39_01250), G5B39_08085.
3-Oxopropanoate => Acetyl-CoA. 3-Oxopropanoate + CoA + NAD+ <=> Acetyl-CoA + CO2 + NADH + H+ (R00705, EC 1.2.1.18, 1.2.1.27). Catalysed by malonate-semialdehyde dehydrogenase (acetylating) / methylmalonate-semialdehyde dehydrogenase: G5B39_10335, G5B39_17170.
3-Oxopropanoate => Acetyl-CoA. 3-Oxopropanoate + CoA + NADP+ <=> Acetyl-CoA + CO2 + NADPH + H+ (R00706, EC 1.2.1.18). Catalysed by malonate-semialdehyde dehydrogenase (acetylating) / methylmalonate-semialdehyde dehydrogenase: G5B39_10335, G5B39_17170.
2-Dehydro-3-deoxy-D-gluconate => 2-Dehydro-3-deoxy-6-phospho-D-gluconate. ATP + 2-Dehydro-3-deoxy-D-gluconate <=> ADP + 2-Dehydro-3-deoxy-6-phospho-D-gluconate (R01541, EC 2.7.1.45). Catalysed by 2-dehydro-3-deoxygluconokinase: G5B39_14905.
Oxaloacetate => Phosphoenolpyruvate. ATP + Oxaloacetate <=> ADP + Phosphoenolpyruvate + CO2 (R00341, EC 4.1.1.49). Catalysed by phosphoenolpyruvate carboxykinase (ATP): G5B39_04555.
D-Ribose 5-phosphate <=> 5-Phospho-alpha-D-ribose 1-diphosphate. ATP + D-Ribose 5-phosphate <=> AMP + 5-Phospho-alpha-D-ribose 1-diphosphate (R01049, EC 2.7.6.1). Catalysed by ribose-phosphate pyrophosphokinase: G5B39_01925.
2-Oxoglutarate <=> L-Glutamate. L-Glutamate + NADP+ + H2O <=> 2-Oxoglutarate + Ammonia + NADPH + H+ (R00248, EC 1.4.1.3). Catalysed by glutamate dehydrogenase (NAD(P)+): G5B39_09725.
(Z)-But-2-ene-1,2,3-tricarboxylate <=> (2S,3R)-3-Hydroxybutane-1,2,3-tricarboxylate. (2S,3R)-3-Hydroxybutane-1,2,3-tricarboxylate <=> (Z)-But-2-ene-1,2,3-tricarboxylate + H2O (R04425, EC 4.2.1.99). Catalysed by aconitate hydratase A / 2-methylisocitrate dehydratase: acnA.
(S)-Malate <=> Acetyl-CoA + Glyoxylate. (S)-Malate + CoA <=> Acetyl-CoA + H2O + Glyoxylate (R00472, EC 2.3.3.9). Catalysed by malate synthase: G5B39_14185.
Pyruvate => Acetyl-CoA. Pyruvate + CoA + NAD+ <=> Acetyl-CoA + CO2 + NADH + H+ (R00209, EC 1.2.1.104). Catalysed by pyruvate dehydrogenase E1 component: aceE (G5B39_13470); dihydrolipoyl dehydrogenase: G5B39_05050, lpdA; pyruvate dehydrogenase E2 component (dihydrolipoyllysine-residue acetyltransferase): aceF (G5B39_13475).
2-Oxoglutarate => Succinyl-CoA. 2-Oxoglutarate + CoA + NAD+ <=> Succinyl-CoA + CO2 + NADH + H+ (R08549, EC 1.2.1.105). Catalysed by 2-oxoglutarate dehydrogenase E1 component: G5B39_05070; dihydrolipoyl dehydrogenase: G5B39_05050, lpdA; 2-oxoglutarate dehydrogenase E2 component (dihydrolipoamide succinyltransferase): odhB.
alpha-D-Glucose 6-phosphate <=> beta-D-Fructose 6-phosphate (R02740, EC 5.3.1.9). Catalysed by glucose-6-phosphate isomerase: pgi.
L-Serine => Ammonia + Pyruvate. L-Serine <=> Pyruvate + Ammonia (R00220, EC 4.3.1.17, 4.3.1.19). Catalysed by L-serine dehydratase: G5B39_00155; threonine dehydratase: ilvA (G5B39_01670), eutB (G5B39_06385), G5B39_06905.
Formate => CO2. Formate + NAD+ <=> H+ + CO2 + NADH (R00519, EC 1.17.1.9). Catalysed by formate dehydrogenase major subunit: fdhF (G5B39_03815), G5B39_04280; formate dehydrogenase iron-sulfur subunit: G5B39_03810; formate dehydrogenase subunit delta: G5B39_03825; formate dehydrogenase subunit gamma: G5B39_04270.
Formaldehyde => Formate. S-Formylglutathione + H2O <=> Formate + Glutathione (R00527, EC 3.1.2.12). Catalysed by S-formylglutathione hydrolase: fghA (G5B39_01990).
Formaldehyde => Formate. S-(Hydroxymethyl)glutathione + NAD+ <=> S-Formylglutathione + NADH + H+ (R06983, EC 1.1.1.284). Catalysed by S-(hydroxymethyl)glutathione dehydrogenase / alcohol dehydrogenase: G5B39_02040.
Formamide => Formate + Ammonia. Formamide + H2O <=> Formate + Ammonia (R00524, EC 3.5.1.49). Catalysed by formamidase: G5B39_15040, G5B39_16800.
Links beta-D-Glucose and D-Glucono-1,5-lactone. beta-D-Glucose + NAD+ <=> D-Glucono-1,5-lactone + NADH + H+ (R01520, EC 1.1.1.47). Catalysed by glucose 1-dehydrogenase: G5B39_16980.
Links beta-D-Glucose and D-Glucono-1,5-lactone. beta-D-Glucose + NADP+ <=> D-Glucono-1,5-lactone + NADPH + H+ (R01521, EC 1.1.1.47). Catalysed by glucose 1-dehydrogenase: G5B39_16980.

Modules complete in this genome
Serine biosynthesis, glycerate-3P => serine (M00020)
Cysteine biosynthesis, serine => cysteine (M00021)
Citrate cycle, first carbon oxidation, oxaloacetate => 2-oxoglutarate (M00010)
Citrate cycle, second carbon oxidation, 2-oxoglutarate => oxaloacetate (M00011)
Glycolysis, core module involving three-carbon compounds (M00002)
PRPP biosynthesis, ribose-5P => PRPP (M00005)
Pentose phosphate pathway, non-oxidative phase, fructose-6P => ribose-5P (M00007)
Entner-Doudoroff pathway, glucose-6P => glyceraldehyde-3P + pyruvate (M00008)
Citrate cycle (TCA cycle, Krebs cycle) (M00009)
Ethylmalonyl pathway (M00373)
Propanoyl-CoA metabolism, propanoyl-CoA => succinyl-CoA (M00741)
Glycine cleavage system (M00621)
Pyruvate oxidation, pyruvate => acetyl-CoA (M00307)
CAM (Crassulacean acid metabolism), light (M00169)
